Phosphatidylcholine Biosynthesis PC(18:1(9Z)/20:1(11Z)) (SMP0014432, PW015303)

Organism: Homo sapiens
Category: Metabolite Pathway / Metabolic

Description
Phosphatidylcholines (PC) are a class of phospholipids that incorporate a phosphocholine headgroup into a diacylglycerol backbone. They are the most abundant phospholipid in eukaryotic cell membranes and has both structural and signalling roles. In eukaryotes, there exist two phosphatidylcholine biosynthesis pathways: the Kennedy pathway and the methylation pathway. The Kennedy pathway begins with the direct phosphorylation of free choline into phosphocholine followed by conversion into CDP-choline and subsequently phosphatidylcholine. It is the major synthesis route in animals. The methylation pathway involves the 3 successive methylations of phosphatidylethanolamine to form phosphatidylcholine. The first reaction of the Kennedy pathway involves the cytosol-localized enzyme choline/ethanolamine kinase catalyzing the conversion of choline into phosphocholine. Second, choline-phosphate cytidylyltransferase, localized to the endoplasmic reticulum membrane, catalyzes the conversion of phosphocholine to CDP-choline. Last, choline/ethanolaminephosphotransferase catalyzes phosphatidylcholine biosynthesis from CDP-choline. It requires either magnesium or manganese ions as cofactors. A parallel Kennedy pathway forms phosphatidylethanolamine from ethanolamine - the only difference being a different enzyme, ethanolamine-phosphate cytidylyltransferase, catalyzing the second step. Phosphatidylethanolamine is also synthesized from phosphatidylserine in the mitochondrial membrane by phosphatidylserine decarboxylase. Phosphatidylethanolamine funnels into the methylation pathway in which phosphatidylethanolamine N-methyltransferase (PEMT) then catalyzes three sequential N-methylation steps to convert phosphatidylethanolamine to phosphatidylcholine. PEMT uses S-adenosyl-L-methionine as a methyl donor.

Reactions
1. PS(18:1(9Z)/20:1(11Z)) => PE(18:1(9Z)/20:1(11Z)) + Carbon dioxide; catalysed by Phosphatidylserine decarboxylase proenzyme (PISD)
2. PE(18:1(9Z)/20:1(11Z)) + S-Adenosylmethionine => S-Adenosylhomocysteine + PE-NMe(18:1(9Z)/20:1(11Z)); catalysed by Phosphatidylethanolamine N-methyltransferase (PEMT)
3. PE-NMe(18:1(9Z)/20:1(11Z)) + S-Adenosylmethionine => S-Adenosylhomocysteine + PE-NMe2(18:1(9Z)/20:1(11Z)); catalysed by Phosphatidylethanolamine N-methyltransferase (PEMT); EC 2.1.1.71
4. PE-NMe2(18:1(9Z)/20:1(11Z)) + S-Adenosylmethionine => PC(18:1(9Z)/20:1(11Z)) + S-Adenosylhomocysteine; catalysed by Phosphatidylethanolamine N-methyltransferase (PEMT); EC 2.1.1.71
5. Ethanolamine + Adenosine triphosphate => Adenosine diphosphate + Hydrogen Ion + O-Phosphoethanolamine; catalysed by Choline kinase alpha (CHKA); EC 2.7.1.82
6. Cytidine triphosphate + O-Phosphoethanolamine => CDP-Ethanolamine + Pyrophosphate; catalysed by Ethanolamine-phosphate cytidylyltransferase (PCYT2); EC 2.7.7.14
7. CDP-Ethanolamine + DG(18:1(9Z)/20:1(11Z)/0:0) => Cytidine monophosphate + PE(18:1(9Z)/20:1(11Z)); catalysed by Choline/ethanolaminephosphotransferase 1 (CEPT1)
8. Choline + Adenosine triphosphate => Adenosine diphosphate + Phosphorylcholine; catalysed by Choline kinase alpha (CHKA)
9. Cytidine triphosphate + Phosphorylcholine => CDP-Choline + Pyrophosphate; catalysed by Choline-phosphate cytidylyltransferase A (PCYT1A); EC 2.7.7.15
10. DG(18:1(9Z)/20:1(11Z)/0:0) + CDP-Choline => Cytidine monophosphate + PC(18:1(9Z)/20:1(11Z)) + Hydrogen Ion; catalysed by Choline/ethanolaminephosphotransferase 1 (CEPT1)

Proteins
Phosphatidylethanolamine N-methyltransferase (PEMT, Q9UBM1); Phosphatidylserine decarboxylase proenzyme (PISD, Q9UG56); Ethanolamine-phosphate cytidylyltransferase (PCYT2, Q99447); Choline/ethanolaminephosphotransferase 1 (CEPT1, Q9Y6K0); Choline kinase alpha (CHKA, P35790); Choline-phosphate cytidylyltransferase A (PCYT1A, P49585)

Metabolites
Adenosine diphosphate; Adenosine triphosphate; CDP-Choline; CDP-Ethanolamine; Carbon dioxide; Choline; Cytidine monophosphate; Cytidine triphosphate; DG(18:1(9Z)/20:1(11Z)/0:0); Ethanolamine; Hydrogen Ion; O-Phosphoethanolamine; PC(18:1(9Z)/20:1(11Z)); PE(18:1(9Z)/20:1(11Z)); PE-NMe(18:1(9Z)/20:1(11Z)); PE-NMe2(18:1(9Z)/20:1(11Z)); PS(18:1(9Z)/20:1(11Z)); Phosphorylcholine; Pyrophosphate; S-Adenosylhomocysteine; S-Adenosylmethionine

References
PMID 19915674, PMID 22791820, PMID 10893425, PMID 24387990, PMID 24387991, PMID 7918629, PMID 9083101, PMID 14702039